One subsystem of Selaginella_moellendorffii_SEED_model (dengxiao01/model_contorl), a genome-scale metabolic model of Selaginella moellendorffii: 3 reactions and 1 gene.
The model file names no subsystems; reactions are grouped by the subsystem or pathway that their identifiers have in BiGG, VMH, KEGG or MetaCyc, so a group may be only a fragment of its pathway.

1. RXN-7664, EC 1.3.1.-
   NADPH + H+ + GG-chl a → NADP + dihydroGG-chl a  (stroma_0)
   Genes: 271030

2. RXN-7665, EC 1.3.1.-
   NADPH + H+ + dihydroGG-chl a → NADP + tetrahydroGG-chl a  (stroma_0)
   Genes: 271030

3. RXN-7666, EC 1.3.1.-
   NADPH + H+ + tetrahydroGG-chl a ⇌ NADP + Chlorophyll a  (stroma_0)
   Genes: 271030

Subsystem: chlorophyll a biosynthesis II